Organism: Homo sapiens
Category: Metabolite Pathway / Metabolic

Summary:
A triglyceride (TG, triacylglycerol, TAG, or triacylglyceride) is an ester derived from glycerol and three fatty acids. Triglycerides are the main constituents of body fat in humans and other animals, as well as vegetable fat. They are also present in the blood to enable the bidirectional transference of adipose fat and blood glucose from the liver, and are a major component of human skin oils. (Wikipedia) De novo biosynthesis of triglycerides is also known as the phosphatidic acid pathway, and it is mainly associated with the liver and adipose tissue. All membrane-localized enzymes are coloured dark green in the image. First, dihydroxyacetone phosphate (or glycerone phosphate) from glycolysis is used by the cytosolic enzyme glycerol-3-phosphate dehydrogenase [NAD(+)] to synthesize sn-glycerol 3-phosphate. Second, the mitochondrial outer membrane enzyme glycerol-3-phosphate acyltransferase esterifies an acyl-group to the sn-1 position of sn-glycerol 3-phosphate to form 1-acyl-sn-glycerol 3-phosphate (lysophosphatidic acid or LPA). The next three steps are localized to the endoplasmic reticulum membrane. The enzyme 1-acyl-sn-glycerol-3-phosphate acyltransferase converts LPA into phosphatidic acid (1,2-diacyl-sn-glycerol 3-phosphate) by esterifying an acyl-group to the sn-2 position of the glycerol backbone. Next, magnesium-dependent phosphatidate phosphatase catalyzes the conversion of phosphatidic acid into diacylglycerol. Last, the enzyme diacylglycerol O-acyltransferase synthesizes triacylglycerol from diacylglycerol and a fatty acyl-CoA.

Proteins:
Glycerol-3-phosphate acyltransferase 1, mitochondrial (GPAM, Q9HCL2); Glycerol-3-phosphate dehydrogenase [NAD(+)], cytoplasmic (GPD1, P21695); 1-acyl-sn-glycerol-3-phosphate acyltransferase alpha (AGPAT1, Q99943); Diacylglycerol O-acyltransferase 1 (DGAT1, O75907); Phosphatidate phosphatase LPIN1 (LPIN1, Q14693)

Metabolites:
Arachidonyl-CoA; Coenzyme A; DG(20:1(11Z)/20:4(5Z,8Z,11Z,14Z)/0:0); Dihydroxyacetone phosphate; Glycerol 3-phosphate; Gondoyl-CoA; Hydrogen Ion; LPA(20:1(11Z)/0:0); Meadoyl-CoA; NAD; NADH; PA(20:1(11Z)/20:4(5Z,8Z,11Z,14Z)); Phosphate; TG(20:1(11Z)/20:4(5Z,8Z,11Z,14Z)/20:3(5Z,8Z,11Z)); Water

Reactions:
1. NADH + Dihydroxyacetone phosphate + Hydrogen Ion => NAD + Glycerol 3-phosphate; enzyme: Glycerol-3-phosphate dehydrogenase [NAD(+)], cytoplasmic (GPD1)
2. Gondoyl-CoA + Glycerol 3-phosphate => Coenzyme A + LPA(20:1(11Z)/0:0); enzyme: Glycerol-3-phosphate acyltransferase 1, mitochondrial (GPAM)
3. LPA(20:1(11Z)/0:0) + Arachidonyl-CoA => Coenzyme A + PA(20:1(11Z)/20:4(5Z,8Z,11Z,14Z)); enzyme: 1-acyl-sn-glycerol-3-phosphate acyltransferase alpha (AGPAT1)
4. Water + PA(20:1(11Z)/20:4(5Z,8Z,11Z,14Z)) => DG(20:1(11Z)/20:4(5Z,8Z,11Z,14Z)/0:0) + Phosphate; enzyme: Phosphatidate phosphatase LPIN1 (LPIN1)
5. DG(20:1(11Z)/20:4(5Z,8Z,11Z,14Z)/0:0) + Meadoyl-CoA => Coenzyme A + TG(20:1(11Z)/20:4(5Z,8Z,11Z,14Z)/20:3(5Z,8Z,11Z)); enzyme: Diacylglycerol O-acyltransferase 1 (DGAT1)

Linked pathways:
Glycolysis via Dihydroxyacetone phosphate

References:
PMID 18238778, PMID 21873652, PMID 16214399, PMID 8944226, PMID 24549054, PMID 7772607, PMID 14702039, PMID 17974005

Pathway: De Novo Triacylglycerol Biosynthesis TG(20:1(11Z)/20:4(5Z,8Z,11Z,14Z)/20:3(5Z,8Z,11Z)) (SMP0022836, PW023711)